Nitrogen metabolism in an organism or community that the file does not name
Subsystem of SRR9206286.asm1 (Gibbons-Lab/2021_microbiome_course_data), a genome-scale metabolic model of an organism or community that the file does not name. It holds 14 reactions and 11 genes.
The model file names no subsystems; reactions are grouped by the subsystem or pathway that their identifiers have in BiGG, VMH, KEGG or MetaCyc, so a group may be only a fragment of its pathway.

1. Agmatine deaminase (AGMDA), EC 3.5.3.12
   Agmatine + H2O -> N-Carbamoylputrescine + Ammonium  (cytosol)
   Genes: k141_89_140
   Rhea 18037, 18038; KEGG R01416; MetaNetX MNXR95529

2. N-carbamoylputrescine amidohydrolase (CBPAH)
   N-Carbamoylputrescine + 2 H2O + H+ -> Bicarbonate + Ammonium + Putrescine  (cytosol)
   Genes: k141_89_141
   MetaNetX MNXR96483

3. Allantoinase (ALLTN), EC 3.5.2.5
   Allantoin + H2O -> Allantoate + H+  (cytosol)
   Genes: k141_149_30
   Rhea 30819, 30820; MetaNetX MNXR95769

4. Glycine cleavage system, cytosol (GLYCL_2), EC 1.4.4.2, 1.8.1.4, 2.1.2.10
   CO2 + 5,10-Methylenetetrahydrofolate + NADH + Ammonium -> Glycine + NAD+ + 5,6,7,8-Tetrahydrofolate  (cytosol)
   Genes: k141_248_6
   Rhea 27758, 27759; KEGG R01221; MetaNetX MNXR100330

5. NADH:flavorubredoxin oxidoreductase (NHFRBO), EC 1.7.1.14
   H+ + NADH + 2 Nitric oxide -> H2O + Nitrous oxide + NAD+  (cytosol)
   Genes: k141_182_12 or (k141_182_12 and k141_219_30)
   Rhea 29607, 29608; KEGG R02492; MetaNetX MNXR101954

6. Nitrous oxide reductase (nadh) (N2OR), EC 1.7.99.6
   H+ + Nitrous oxide + NADH -> H2O + Nitrogen + NAD+  (cytosol)
   Genes: k141_104_46
   MetaNetX MNXR101796

7. Nitrite Reductase (NADPH) (NTRIR2y), EC 1.7.1.4
   5 H+ + 3 NADPH + Nitrite -> 2 H2O + 3 NADP+ + Ammonium  (cytosol)
   Genes: k141_228_7
   Rhea 24632, 24633; KEGG R00789; MetaNetX MNXR102063

8. Nitrite Reductase (Ubiquinole-8, periplasm) (NTRIR3pp)
   2 H+ [periplasm] + Nitrite [periplasm] + 3 Ubiquinol-8 [cytosol] -> 2 H2O [periplasm] + Ammonium [periplasm] + 3 Ubiquinone-8 [cytosol]
   Genes: k141_72_93
   Rhea 29155, 29156; MetaNetX MNXR102064

9. Nitrite Reductase (Menaquinole-8, periplasm) (NTRIR4pp)
   2 H+ [periplasm] + 3 Menaquinol 8 [cytosol] + Nitrite [periplasm] -> 2 H2O [periplasm] + 3 Menaquinone 8 [cytosol] + Ammonium [periplasm]
   Genes: k141_72_93
   Rhea 29163, 29164; MetaNetX MNXR102065

10. Nitrite reductase (NADH) (NTRIRx)
   4 H+ + 3 NADH + Nitrite -> H2O + 3 NAD+ + Ammonium hydroxide  (cytosol)
   Genes: k141_228_7
   MetaNetX MNXR102068

11. Nitrite reductase (NADPH) (NTRIRy), EC 1.7.1.4
   4 H+ + 3 NADPH + Nitrite -> H2O + 3 NADP+ + Ammonium hydroxide  (cytosol)
   Genes: k141_228_7
   MetaNetX MNXR102069

12. Ureidoglycolate hydrolase (UGLYCH), EC 3.5.1.116, 3.5.3.19
   H2O + 2 H+ + (-)-Ureidoglycolate -> CO2 + Glyoxylate + 2 Ammonium  (cytosol)
   Rhea 19809, 19810; KEGG R00469; MetaNetX MNXR105091

13. Glutamate dehydrogenase (NAD) (GDH1), EC 1.4.1.2, 1.4.1.3, 1.4.1.4
   L-Glutamate + H2O + NAD+ <-> 2-Oxoglutarate + 2 H+ + NADH + Ammonia  (cytosol)
   Genes: k141_152_10
   Rhea 15133, 15134; KEGG R00243; MetaNetX MNXR100085

14. L-glutamate ferredoxin oxidoreductase (GLMS_syn), EC 1.4.7.1
   2-Oxoglutarate + 2 Reduced ferredoxin + L-Glutamine + 2 H+ -> 2 Oxidized ferredoxin + 2 L-Glutamate  (cytosol)
   Genes: k141_129_17
   KEGG R00021; MetaNetX MNXR100245